Path2Models BMID000000142193: Naphthalene degradation
Organism: Streptococcus pneumoniae SPN994039
2 reactions and 2 genes.
The model assigns no subsystems; reactions are grouped by the KEGG pathway of their KEGG reaction, so a group may be only a fragment of its pathway. Arrows are two-way because the pipeline did not curate directions.

1. 1-hydroxymethylnaphthalene:NAD+ oxidoreductase (MNXR16994_i), EC 1.1.1.1
   H(+) + NADH(2-) + 1-naphthaldehyde <=> (1-naphthyl)methanol + NAD(+)  (intracellular)
   Genes: SPN994039_02980 or SPN994039_17770

2. (2-naphthyl)methanol:NAD+ oxidoreductase (MNXR12173_i), EC 1.1.1.1, 1.1.1.90
   H(+) + NADH(2-) + 2-naphthaldehyde <=> (2-naphthyl)methanol + NAD(+)  (intracellular)
   Genes: SPN994039_02980 or SPN994039_17770

Genes: SPN994039_02980, SPN994039_17770